# Tyrosine metabolism - Pseudarthrobacter sp. NIBRBAC000502770
KEGG pathway psnb00350
Organism: Pseudarthrobacter sp. NIBRBAC000502770 (Prokaryotes > Bacteria > Actinomycetota > Pseudarthrobacter)
Genes are placed on KEGG's reference pathway by orthology. The organism may not use every step.
Only part of this genome's gene assignments is listed here.
Class: Metabolism > Amino acid metabolism

Reactions:
  L-Tyrosine <=> 3-(4-Hydroxyphenyl)pyruvate. L-Tyrosine + 2-Oxoglutarate <=> 3-(4-Hydroxyphenyl)pyruvate + L-Glutamate (R00734, EC 2.6.1.1). Catalysed by aspartate aminotransferase: NIBR502770_12550.
  2-Hydroxy-5-carboxymethylmuconate semialdehyde <=> 5-Carboxymethyl-2-hydroxymuconate. 2-Hydroxy-5-carboxymethylmuconate semialdehyde + NAD+ + H2O <=> 5-Carboxymethyl-2-hydroxymuconate + NADH + H+ (R04418, EC 1.2.1.60). Catalysed by 5-carboxymethyl-2-hydroxymuconic-semialdehyde dehydrogenase: hpaE (NIBR502770_16300).
  2,5-Dihydroxybenzoate => Maleylpyruvate. 2,5-Dihydroxybenzoate + Oxygen <=> Maleylpyruvate (R02656, EC 1.13.11.4). Catalysed by gentisate 1,2-dioxygenase: NIBR502770_00900.
  2-Hydroxyhepta-2,4-dienedioate => 2,4-Dihydroxyhept-2-enedioate. 2-Hydroxyhepta-2,4-dienedioate + H2O <=> 2,4-Dihydroxyhept-2-enedioate (R06897, EC 4.2.1.-). Catalysed by 2-oxo-hept-3-ene-1,7-dioate hydratase: hpaH (NIBR502770_16310).
  2-Oxohept-3-enedioate => 2,4-Dihydroxyhept-2-enedioate. 2-Oxohept-3-enedioate + H2O <=> 2,4-Dihydroxyhept-2-enedioate (R04132, EC 4.2.1.-). Catalysed by 2-oxo-hept-3-ene-1,7-dioate hydratase: hpaH.
  3,4-Dihydroxyphenylethyleneglycol <=> 3,4-Dihydroxymandelaldehyde. 3,4-Dihydroxyphenylethyleneglycol + NAD+ <=> 3,4-Dihydroxymandelaldehyde + NADH + H+ (R04880, EC 1.1.1.1). Catalysed by alcohol dehydrogenase: NIBR502770_01005.
